EMBL GEMs Tyzzerella nexilis DSM 1787, a genome-scale metabolic model of Tyzzerella nexilis DSM 1787: subsystems with one or two reactions
The model file names no subsystems; reactions are grouped by the subsystem or pathway that their identifiers have in BiGG, VMH, KEGG or MetaCyc, so a group may be only a fragment of its pathway.

Nucleotides and nucleic acids
- H2O + 3'-cmp -> Cytidine + Phosphate in the cytosol. 3  nucleotidase  3  cMP (EC 3.1.3.6), encoded by AC6I4R_RS00105.
- ATP + 2-(Formamido)-N1-(5-phospho-D-ribosyl)acetamidine -> ADP + 5-amino-1-(5-phospho-D-ribosyl)imidazole + H+ + Phosphate in the cytosol. Phosphoribosylaminoimidazole synthetase (EC 6.3.3.1), encoded by purM.

Pentose and glucuronate interconversions
- 2 H2O + Alpha-L-Arabinan (3 subunits) -> 3 L-Arabinose in the extracellular space. Alpha-N-arabinofuranosidase, encoded by WP_004613837.1.

Propanoate metabolism
- ATP + Coenzyme A + Propionate (n-C3:0) -> AMP + Propanoyl-CoA + Diphosphate in the cytosol. Acetyl-CoA synthase (propionate) (EC 6.2.1.17), no gene assigned.
- ATP + Bicarbonate + Propanoyl-CoA -> ADP + H+ + (S)-Methylmalonyl-CoA + Phosphate in the cytosol. Propionyl-CoA carboxylase (EC 6.4.1.3), no gene assigned.

Nucleotides
- DAMP + DATP <-> 2 DADP in the cytosol. Adenylate kinase (d form), encoded by AC6I4R_RS02800.

Thiamine metabolism
- 5-amino-1-(5-phospho-D-ribosyl)imidazole + 2 H+ -> 4-Amino-5-hydroxymethyl-2-methylpyrimidine + Glycolaldehyde + Phosphate in the cytosol. 4 amino 5 hydroxymethyl 2 methylpyrimidine synthetase, encoded by thiC.
- H2O + Thiamin -> 4-Amino-5-hydroxymethyl-2-methylpyrimidine + 4-Methyl-5-(2-hydroxyethyl)-thiazole + H+ in the cytosol. Thiaminase (EC 3.5.99.2), encoded by AC6I4R_RS01305.

IMP Biosynthesis
- 5-amino-1-(5-phospho-D-ribosyl)imidazole + CO2 <-> 5-amino-1-(5-phospho-D-ribosyl)imidazole-4-carboxylate + H+ in the cytosol. Phosphoribosylaminoimidazole carboxylase (EC 4.1.1.21), no gene assigned.

Tryptophan metabolism
- H2O + Nicotinamide adenine dinucleotide + Indole 3 acetaldehyde -> 2 H+ + Nicotinamide adenine dinucleotide - reduced + Indole 3 acetate in the cytosol. Aldehyde dehydrogenase (indole-3-acetaldehyde, NAD) (EC 1.2.1.3), encoded by AC6I4R_RS04350.
- 2-Oxoglutarate + L-Tryptophan <-> L-Glutamate + Indolepyruvate in the cytosol. Tryptophan transaminase (EC 2.6.1.27), encoded by AC6I4R_RS16620 or AC6I4R_RS06385.

Phenylalanine, tyrosine and tryptophan biosynthesis
- Chorismate + Ammonium -> Anthranilate + H+ + H2O + Pyruvate in the cytosol. Anthranilate synthase 2 (EC 4.1.3.27), encoded by AC6I4R_RS07225 and AC6I4R_RS07220.

ATP-driven transport
- ATP [cytosol] + H2O [cytosol] + L-Arginine [extracellular space] -> ADP [cytosol] + L-Arginine [cytosol] + H+ [cytosol] + Phosphate [cytosol]. L-arginine transport via ABC system (EC 3.6.3.21), encoded by AC6I4R_RS07465 and AC6I4R_RS14080 and AC6I4R_RS14090.
- ATP [cytosol] + H2O [cytosol] + Raffinose [extracellular space] -> ADP [cytosol] + H+ [cytosol] + Phosphate [cytosol] + Raffinose [cytosol]. Raffinose transport via ABC system (import), no gene assigned.

Alternate Carbon and Nitrogen source, Amines and Polyamines Metabolism
- H2O + Choline sulfate -> Choline + H+ + Sulfate in the cytosol. CHOLINE-SULFATASE-RXN (EC 3.1.6.6), encoded by AC6I4R_RS16450.

Glycerolipid metabolism
- ATP + Dihydroxyacetone -> ADP + Dihydroxyacetone phosphate + H+ in the cytosol. Dihydroxyacetone kinase (EC 2.7.1.29), encoded by dhaK.
- D-Glyceraldehyde + H2O + Nicotinamide adenine dinucleotide -> (R)-Glycerate + 2 H+ + Nicotinamide adenine dinucleotide - reduced in the cytosol. D-Glyceraldehyde dehydrogenase (EC 1.2.1.3), encoded by AC6I4R_RS04350.

Polyprenyl Metabolism
- Farnesyl diphosphate + 7 Isopentenyl diphosphate -> 7 Diphosphate + All trans Decaprenyl diphosphate in the cytosol. Decaprenyl synthase (EC 2.5.1.91), no gene assigned.
- Isopentenyl diphosphate + All trans Decaprenyl diphosphate -> Diphosphate + Undecaprenyl diphosphate in the cytosol. Undecaprenyl-diphosphate synthase, encoded by uppS.

Fatty Acid Metabolism
- ATP + 9 Coenzyme A + 7 Flavin adenine dinucleotide oxidized + 8 H2O + 8 Nicotinamide adenine dinucleotide + Octadecenoate (n-C18:1) -> 9 Acetyl-CoA + AMP + 7 Flavin adenine dinucleotide reduced + 8 H+ + 8 Nicotinamide adenine dinucleotide - reduced + Diphosphate in the cytosol. FAO10, no gene assigned.
- 3 H+ + Malonyl-CoA + 2 Nicotinamide adenine dinucleotide phosphate - reduced + Octadecanoate (n-C18:0) -> CO2 + Coenzyme A + H2O + 2 Nicotinamide adenine dinucleotide phosphate + Arachidic acid in the cytosol. FAS200, no gene assigned.

Fatty acid synthesis
- 3 H+ + Malonyl-[acyl-carrier protein] + 2 Nicotinamide adenine dinucleotide phosphate - reduced + Octadecanoyl-ACP (n-C18:0ACP) -> Acyl carrier protein + CO2 + H2O + 2 Nicotinamide adenine dinucleotide phosphate + Eicosanoyl-ACP (n-C20:0) in the cytosol. Fatty acid biosynthesis (n-C20:0), no gene assigned.

Fructose and mannose metabolism
- D-Fructose 1-phosphate <-> Dihydroxyacetone phosphate + D-Glyceraldehyde in the cytosol. D Fructose 1 phosphate D glyceraldehyde 3 phosphate lyase (EC 4.1.2.13), encoded by fba.

Glutamate metabolism
- ATP + L-Glutamate + Ammonium -> ADP + L-Glutamine + H+ + Phosphate in the cytosol. Glutamine synthetase (EC 6.3.1.2), encoded by AC6I4R_RS03870 or glnA.
- L-Glutamate + H2O + Nicotinamide adenine dinucleotide phosphate <-> 2-Oxoglutarate + H+ + Nicotinamide adenine dinucleotide phosphate - reduced + Ammonium in the cytosol. Glutamate dehydrogenase (NADP) (EC 1.4.1.4), encoded by gdhA.

Calvin cycle/Pentose phosphate pathway
- (R)-S-Lactoylglutathione <-> Reduced glutathione + Methylglyoxal in the cytosol. Glyoxalase I; Ni-dependent (EC 4.4.1.5), encoded by AC6I4R_RS11625.

Nitrite metabolism
- 2 H+ + Nicotinamide adenine dinucleotide - reduced + Hydroxylamine -> H2O + Nicotinamide adenine dinucleotide + Ammonium in the cytosol. Hydroxylamine reductase (EC 1.7.99.1), encoded by hcp.
- Nitrate + Reduced thioredoxin -> H2O + Nitrite + Oxidized thioredoxin in the cytosol. NTRARz, encoded by ahpC.

Butanoate metabolism
- CO2 + H2O <-> H+ + Bicarbonate in the cytosol. HCO3 equilibration reaction (EC 4.2.1.1), spontaneous (no gene).

Starch and sucrose metabolism
- H2O + Maltose -> 2 D-Glucose in the cytosol. Alpha glucosidase (EC 3.2.1.20), encoded by AC6I4R_RS03980 or WP_004613427.1.

Vitamins and Cofactor Biosynthesis
- 2-C-methyl-D-erythritol 2,4-cyclodiphosphate + H+ + Ferredoxin (reduced form 4:2) -> 1-hydroxy-2-methyl-2-(E)-butenyl 4-diphosphate + H2O + Ferredoxin (oxidized form 4:2) in the cytosol. 2C-methyl-D-erythritol 2,4 cyclodiphosphate dehydratase, encoded by ispG.
- D-4'-Phosphopantothenate + CTP + L-Cysteine -> N-((R)-4-Phosphopantothenoyl)-L-cysteine + CDP + H+ + Phosphate in the cytosol. Phosphopantothenate-cysteine ligase (EC 6.3.2.5), encoded by coaBC.

Photosynthesis
- H+ + Nicotinamide adenine dinucleotide phosphate - reduced + 0.5 O2 -> H2O + Nicotinamide adenine dinucleotide phosphate in the cytosol. Mehler reaction (EC 1.6.3.2), encoded by AC6I4R_RS15920 or AC6I4R_RS16070.

Nicotinate and nicotinamide metabolism
- H+ + Nicotinate + 5-Phospho-alpha-D-ribose 1-diphosphate -> Nicotinate D-ribonucleotide + Diphosphate in the cytosol. NAPRTase (EC 2.4.2.11), encoded by AC6I4R_RS15005.

Biomass and maintenance functions
- ATP + H2O -> ADP + H+ + Phosphate in the cytosol. Nucleoside-triphosphatase (ATP) (EC 3.6.4.9), encoded by dnaK or WP_022250692.1 or rsgA.
- ATP + H2O -> ADP + H+ + Phosphate in the cytosol. ATP maintenance requirement (EC 3.6.1.15, 3.6.1.3, 3.6.1.5), spontaneous (no gene).

Nitrate Reduction Pathway
- 5 H+ + Nitrite + 2 Ferredoxin (reduced form 4:2) -> H2O + 2 Ferredoxin (oxidized form 4:2) + Hydroxylamine in the cytosol. Nitrite Reductase (hydroxylamine forming), no gene assigned.

Photorespiration/Glyoxylate Degredation
- H+ + Oxalate -> CO2 + Formate in the cytosol. Oxalate decarboxylase (EC 4.1.1.2), encoded by AC6I4R_RS07435.

Sulfur metabolism
- H2O + 3'-Phosphoadenylyl sulfate -> 2 H+ + Adenosine 3',5'-bisphosphate + Sulfate in the cytosol. PAPSSH (EC 3.6.2.2), no gene assigned.
- 2 Reduced glutathione + Thiosulfate <-> Oxidized glutathione + Hydrogen sulfide + Sulfite in the cytosol. Thiosulfate Reductase (EC 2.8.1.3), no gene assigned.

Respiration
- ATP + Diphosphate -> ADP + Inorganic triphosphate in the cytosol. Polyphosphate kinase, encoded by WP_004613191.1 or WP_004613561.1.
- ATP + Phosphate -> ADP + Diphosphate in the cytosol. Polyphosphate kinase, encoded by WP_004613191.1 or WP_004613561.1.

Starch metabolism
- 399 H2O + Pullulan (n=1200 repeat units, alpha-1,4 and alph-1,6 bounds) -> 400 Maltotriose in the extracellular space. Pullulane hydrolysis by alpha-1,6 pullulanase and ?, encoded by pulA.

Raffinose Metabolism
- H2O + Raffinose -> D-Fructose + Melibiose in the cytosol. Raffinose hydrolyzing enzyme (EC 3.2.1.26), encoded by AC6I4R_RS05965.

SUCC transport
- ATP [cytosol] + H2O [cytosol] + Succinate [extracellular space] -> ADP [cytosol] + H+ [cytosol] + Phosphate [cytosol] + Succinate [cytosol]. Succinate transport via ABC system, encoded by AC6I4R_RS11690.

Lipopolysaccharide biosynthesis
- DTDP-L-rhamnose + Nicotinamide adenine dinucleotide phosphate <-> DTDP-4-dehydro-6-deoxy-L-mannose + H+ + Nicotinamide adenine dinucleotide phosphate - reduced in the cytosol. DTDP-4-dehydrorhamnose reductase (EC 1.1.1.133), encoded by rfbD.

Nucleotide interconversion
- DUMP + Reduced FMN + 5,10-Methylenetetrahydrofolate -> DTMP + FMN + 5,6,7,8-Tetrahydrofolate in the cytosol. TMDSf (EC 2.1.1.45), no gene assigned.

Aminosugar metabolism
- H2O + UDP-N-acetyl-D-glucosamine -> N-Acetyl-D-mannosamine + H+ + UDP in the cytosol. UDP-N-acetyl-D-glucosamine 2-epimerase (Hydrolysis) (EC 5.1.3.7), encoded by wecB or wecB.